One subsystem of mbry_add_from_modelseed (xinlia/BuildGEM), a genome-scale metabolic model of Methylocystis bryophila: 10 reactions.
The model file names no subsystems; reactions are grouped by the subsystem or pathway that their identifiers have in BiGG, VMH, KEGG or MetaCyc, so a group may be only a fragment of its pathway.

1. Protein-N(pai)-phosphohistidine:sugar N(pai)-phosphotransferase, EC 2.7.1.69
   D-Mannose + Protein N-pros-phosphohistidine => D-mannose-6-phosphate + Protein histidine  (cytosol)

2. D-mannose-6-phosphate aldose-ketose-isomerase, EC 5.3.1.8
   D-mannose-6-phosphate <=> 6-O-phosphonato-beta-D-fructofuranose  (cytosol)

3. diphosphate:beta-D-fructose-6-phosphate 1-phosphotransferase, EC 2.7.1.90
   PPi + 6-O-phosphonato-beta-D-fructofuranose <=> Phosphate + H+ + 1,6-di-O-phosphonato-beta-D-fructofuranose  (cytosol)

4. D-Mannose 6-phosphate 1,6-phosphomutase, EC 5.4.2.8
   D-mannose-6-phosphate <=> D-Mannose1-phosphate  (cytosol)

5. GTP:alpha-D-mannose-1-phosphate guanylyltransferase, EC 2.7.7.13
   GTP + D-Mannose1-phosphate => PPi + GDP-mannose  (cytosol)

6. GDP-mannose 4,6-hydro-lyase (GDP-4-dehydro-6-deoxy-D-mannose-forming), EC 4.2.1.47
   GDP-mannose => GDP-4-dehydro-D-rhamnose + H2O  (cytosol)

7. GDP-6-deoxy-D-mannose:NAD+ 4-oxidoreductase, EC 1.1.1.187, 1.1.1.281
   GDP-D-rhamnose + NAD <=> NADH + H+ + GDP-4-dehydro-D-rhamnose  (cytosol)

8. GDP-6-deoxy-D-mannose:NADP+ 4-oxidoreductase, EC 1.1.1.187, 1.1.1.281
   NADP + GDP-D-rhamnose <=> NADPH + H+ + GDP-4-dehydro-D-rhamnose  (cytosol)

9. ATP:D-fructose 6-phosphotransferase, EC 2.7.1.1, 2.7.1.4
   D-Fructose + ATP => ADP + H+ + 6-O-phosphonato-beta-D-fructofuranose  (cytosol)

10. D-Fructose 1-phosphate D-glyceraldehyde-3-phosphate-lyase, EC 4.1.2.13
   D-fructose-1-phosphate <=> D-Glyceraldehyde + Glycerone-phosphate  (cytosol)

Subsystem: Fructose and mannose metabolism